One subsystem of Path2Models BMID000000142138, a genome-scale metabolic model of Francisella tularensis subsp. holarctica F92: 2 reactions and 3 genes.
The model assigns no subsystems; reactions are grouped by the KEGG pathway of their KEGG reaction, so a group may be only a fragment of its pathway. Arrows are two-way because the pipeline did not curate directions.

reaction | equation | compartment | EC | gene rule | PMID
Glycocholate amidohydrolase | glycocholate + H2O <-> glycine + cholate | intracellular | 3.5.1.24 | F92_03900 or F92_06005 or F92_06490 | -
Taurocholate amidohydrolase | H2O + Taurocholate <-> taurine + cholate | intracellular | 3.5.1.24 | F92_03900 or F92_06005 or F92_06490 | -

Genes: F92_03900, F92_06005, F92_06490

Subsystem: Primary bile acid biosynthesis